L-glutamate degradation II in an organism or community that the file does not name
Subsystem of filtered-Reactions.tbl (DriesClose/Validation-PaRMMoSaHN), a genome-scale metabolic model of an organism or community that the file does not name. It holds 7 reactions and 1 gene.

1. L-Aspartate:2-oxoglutarate aminotransferase (rxn00260_c0), EC 2.6.1.1
   2-Oxoglutarate + L-Aspartate ⇌ L-Glutamate + Oxaloacetate  (cytosol)
   Genes: BPNJPA_14310

2. L-Phenylalanine:2-oxoglutarate aminotransferase (rxn00493_c0), EC 2.6.1.1, 2.6.1.57, 2.6.1.27
   2-Oxoglutarate + L-Phenylalanine ⇌ L-Glutamate + Phenylpyruvate  (cytosol)
   Genes: BPNJPA_14310

3. L-Tyrosine:2-oxoglutarate aminotransferase (rxn00527_c0), EC 2.6.1.1
   2-Oxoglutarate + L-Tyrosine ⇌ L-Glutamate + p-hydroxyphenylpyruvate  (cytosol)
   Genes: BPNJPA_14310

4. L-Cysteine:2-oxoglutarate aminotransferase (rxn00647_c0), EC 2.6.1.1
   2-Oxoglutarate + L-Cysteine ⇌ L-Glutamate + Mercaptopyruvate  (cytosol)
   Genes: BPNJPA_14310

5. L-Cysteate:2-oxoglutarate aminotransferase (rxn01757_c0), EC 2.6.1.1
   2-Oxoglutarate + L-Cysteate ⇌ L-Glutamate + 3-Sulfopyruvate  (cytosol)
   Genes: BPNJPA_14310

6. 3-Sulfino-L-alanine:2-oxoglutarate aminotransferase (rxn01906_c0), EC 2.6.1.1
   2-Oxoglutarate + 3-Sulfinoalanine ⇌ L-Glutamate + 3-Sulfinopyruvate  (cytosol)
   Genes: BPNJPA_14310

7. L-erythro-4-Hydroxyglutamate:2-oxoglutarate aminotransferase (rxn15507_c0), EC 2.6.1.1
   2-Oxoglutarate + (2S,4R)-2-amino-4-hydroxypentanedioate ⇌ L-Glutamate + (2R)-2-hydroxy-4-oxopentanedioate  (cytosol)
   Genes: BPNJPA_14310